One subsystem of Roseibacterium-elongatum (paromita98/RECONSTRUCTION-OF-GENOME-SCALE-METABOLIC-MODEL), a genome-scale metabolic model of Roseicyclus elongatus: 65 reactions and 6 genes.

1. Succinyl-CoA:acetyl-CoA C-acyltransferase, EC 2.3.1.174
   CoA + 3-Oxoadipyl-CoA -> Acetyl-CoA + Succinyl-CoA  (cytosol)
   Genes: NZ_CP004372_1_2277660_2278862

2. acetyl-CoA:propanoyl-CoA 2-C-acetyltransferase, EC 2.3.1.9, 2.3.1.16
   Acetyl-CoA + Propionyl-CoA <-> CoA + 2-Methylacetoacetyl-CoA  (cytosol)
   Genes: NZ_CP004372_1_2277660_2278862

3. butanoyl-CoA:acetyl-CoA C-butanoyltransferase, EC 2.3.1.9, 2.3.1.16
   Acetyl-CoA + Butyryl-CoA <-> CoA + 3-Oxohexanoyl-CoA  (cytosol)
   Genes: NZ_CP004372_1_2277660_2278862

4. (S)-Hydroxyhexanoyl-CoA:NAD+ oxidoreductase, EC 1.1.1.35
   NAD + (S)-Hydroxyhexanoyl-CoA <-> H+ + NADH + 3-Oxohexanoyl-CoA  (cytosol)
   Genes: NZ_CP004372_1_2295859_2297715 or NZ_CP004372_1_3503063_3505222

5. Octanoyl-CoA:acetyl-CoA C-acyltransferase, EC 2.3.1.9, 2.3.1.16
   Acetyl-CoA + Octanoyl-CoA <-> CoA + 3-Oxodecanoyl-CoA  (cytosol)
   Genes: NZ_CP004372_1_2277660_2278862

6. (S)-Hydroxydecanoyl-CoA:NAD+ oxidoreductase, EC 1.1.1.35
   NAD + (S)-Hydroxydecanoyl-CoA <-> H+ + NADH + 3-Oxodecanoyl-CoA  (cytosol)
   Genes: NZ_CP004372_1_2295859_2297715 or NZ_CP004372_1_3503063_3505222

7. myristoyl-CoA:acetylCoA C-myristoyltransferase, EC 2.3.1.9, 2.3.1.16
   Acetyl-CoA + Myristoyl-CoA <-> CoA + 3-Oxopalmitoyl-CoA  (cytosol)
   Genes: NZ_CP004372_1_2277660_2278862

8. (S)-3-Hydroxyhexadecanoyl-CoA:NAD+ oxidoreductase, EC 1.1.1.35
   NAD + (S)-3-Hydroxyhexadecanoyl-CoA <-> H+ + NADH + 3-Oxopalmitoyl-CoA  (cytosol)
   Genes: NZ_CP004372_1_2295859_2297715 or NZ_CP004372_1_3503063_3505222

9. Decanoyl-CoA:acetyl-CoA C-acyltransferase, EC 2.3.1.9, 2.3.1.16
   Acetyl-CoA + Decanoyl-CoA <-> CoA + 3-Oxododecanoyl-CoA  (cytosol)
   Genes: NZ_CP004372_1_2277660_2278862

10. (S)-3-Hydroxydodecanoyl-CoA:NAD+ oxidoreductase, EC 1.1.1.35
   NAD + (S)-3-Hydroxydodecanoyl-CoA <-> H+ + NADH + 3-Oxododecanoyl-CoA  (cytosol)
   Genes: NZ_CP004372_1_2295859_2297715 or NZ_CP004372_1_3503063_3505222

11. Hexanoyl-CoA:acetyl-CoA C-acyltransferase, EC 2.3.1.9, 2.3.1.16
   Acetyl-CoA + Hexanoyl-CoA <-> CoA + 3-Oxooctanoyl-CoA  (cytosol)
   Genes: NZ_CP004372_1_2277660_2278862

12. (S)-Hydroxyoctanoyl-CoA:NAD+ oxidoreductase, EC 1.1.1.35
   NAD + (S)-Hydroxyoctanoyl-CoA <-> H+ + NADH + 3-Oxooctanoyl-CoA  (cytosol)
   Genes: NZ_CP004372_1_2295859_2297715 or NZ_CP004372_1_3503063_3505222

13. rxn03796, EC 2.3.1.9, 2.3.1.16
   CoA + Benzoyl acetyl-CoA <-> H+ + Acetyl-CoA + Benzoyl-CoA  (cytosol)
   Genes: NZ_CP004372_1_2277660_2278862

14. Acyl-CoA:acetyl-CoA C-acyltransferase, EC 2.3.1.9, 2.3.1.16
   Acetyl-CoA + Acyl-CoA <-> CoA + 3-Oxoacyl-CoA  (cytosol)
   Genes: NZ_CP004372_1_2277660_2278862

15. (3S)-3-Hydroxyacyl-CoA:NAD+ oxidoreductase, EC 1.1.1.35
   NAD + (S)-3-Hydroxyacyl-CoA <-> H+ + NADH + 3-Oxoacyl-CoA  (cytosol)
   Genes: NZ_CP004372_1_2295859_2297715 or NZ_CP004372_1_3503063_3505222

16. Lauroyl-CoA:acetyl-CoA C-acyltransferase, EC 2.3.1.9, 2.3.1.16
   Acetyl-CoA + Lauroyl-CoA <-> CoA + 3-Oxotetradecanoyl-CoA  (cytosol)
   Genes: NZ_CP004372_1_2277660_2278862

17. (S)-3-Hydroxytetradecanoyl-CoA:NAD+ oxidoreductase, EC 1.1.1.35
   H+ + NADH + 3-Oxotetradecanoyl-CoA -> NAD + (S)-3-Hydroxytetradecanoyl-CoA  (cytosol)
   Genes: NZ_CP004372_1_2295859_2297715 or NZ_CP004372_1_3503063_3505222

18. (S)-3-Hydroxytetradecanoyl-CoA hydro-lyase, EC 4.2.1.17
   (S)-3-Hydroxytetradecanoyl-CoA <-> H2O + (2E)-Tetradecenoyl-CoA  (cytosol)
   Genes: NZ_CP004372_1_2295820_2297709 or NZ_CP004372_1_3503042_3505219

19. rxn07681, EC 2.3.1.9, 2.3.1.16
   Acetyl-CoA + OPC6-CoA <-> CoA + 3-Oxo-OPC8-CoA  (cytosol)
   Genes: NZ_CP004372_1_2277660_2278862

20. rxn07680, EC 1.1.1.35
   NAD + 3-Hydroxy-OPC8-CoA <-> H+ + NADH + 3-Oxo-OPC8-CoA  (cytosol)
   Genes: NZ_CP004372_1_2295859_2297715 or NZ_CP004372_1_3503063_3505222

21. rxn07685, EC 2.3.1.9, 2.3.1.16
   Acetyl-CoA + OPC4-CoA <-> CoA + 3-Oxo-OPC6-CoA  (cytosol)
   Genes: NZ_CP004372_1_2277660_2278862

22. rxn07684, EC 1.1.1.35
   NAD + 3-Hydroxy-OPC6-CoA <-> H+ + NADH + 3-Oxo-OPC6-CoA  (cytosol)
   Genes: NZ_CP004372_1_2295859_2297715 or NZ_CP004372_1_3503063_3505222

23. rxn07689, EC 2.3.1.9, 2.3.1.16
   Acetyl-CoA + (+)-7-Isojasmonic acid CoA <-> CoA + 3-Oxo-OPC4-CoA  (cytosol)
   Genes: NZ_CP004372_1_2277660_2278862

24. rxn07688, EC 1.1.1.35
   NAD + 3-Hydroxy-OPC4-CoA <-> H+ + NADH + 3-Oxo-OPC4-CoA  (cytosol)
   Genes: NZ_CP004372_1_2295859_2297715 or NZ_CP004372_1_3503063_3505222

25. rxn07727, EC 2.3.1.9, 2.3.1.16
   Acetyl-CoA + (4Z,7Z,10Z,13Z,16Z,19Z)-Docosahexaenoyl-CoA <-> CoA + (6Z,9Z,12Z,15Z,18Z,21Z)-3-Oxotetracosahexa-6,9,12,15,18,21-enoyl-CoA  (cytosol)
   Genes: NZ_CP004372_1_2277660_2278862

26. rxn07743, EC 2.3.1.9, 2.3.1.16
   Acetyl-CoA + (4Z,7Z,10Z,13Z,16Z)-Docosapentaenoyl-CoA <-> CoA + (6Z,9Z,12Z,15Z,18Z)-3-Oxotetracosapenta-6,9,12,15,18-enoyl-CoA  (cytosol)
   Genes: NZ_CP004372_1_2277660_2278862

27. 7-methyl-3-oxo-6-octenoyl-CoA:acetyl-CoA C-acyltransferase, EC 2.3.1.9, 2.3.1.16
   CoA + 7-Methyl-3-oxo-6-octenoyl-CoA <-> Acetyl-CoA + 5-Methylhex-4-enoyl-CoA  (cytosol)
   Genes: NZ_CP004372_1_2277660_2278862

28. 3-methylcrotonyl-CoA:acetyl-CoA C-acyltransferase, EC 2.3.1.9, 2.3.1.16
   CoA + 5-Methyl-3-oxo-4-hexenoyl-CoA <-> H+ + Acetyl-CoA + Dimethylacryloyl-CoA  (cytosol)
   Genes: NZ_CP004372_1_2277660_2278862

29. 3-Hydroxyisopentyl-CoA hydro-lyase, EC 4.2.1.17
   3-Hydroxyisovaleryl-CoA <-> H2O + H+ + Dimethylacryloyl-CoA  (cytosol)
   Genes: NZ_CP004372_1_2295820_2297709 or NZ_CP004372_1_3503042_3505219

30. (S)-3-Hydroxybutanoyl-CoA:NAD+ oxidoreductase, EC 1.1.1.35
   NAD + (S)-3-Hydroxybutyryl-CoA <-> H+ + NADH + Acetoacetyl-CoA  (cytosol)
   Genes: NZ_CP004372_1_2295859_2297715 or NZ_CP004372_1_3503063_3505222

31. 3-Hydroxypropionyl-CoA hydro-lyase, EC 4.2.1.17
   3-Hydroxypropanoyl-CoA <-> H2O + Acrylyl-CoA  (cytosol)
   Genes: NZ_CP004372_1_2295820_2297709 or NZ_CP004372_1_3503042_3505219

32. (S)-3-Hydroxydodecanoyl-CoA hydro-lyase, EC 4.2.1.17
   (S)-3-Hydroxydodecanoyl-CoA <-> H2O + (2E)-Dodecenoyl-CoA  (cytosol)
   Genes: NZ_CP004372_1_2295820_2297709 or NZ_CP004372_1_3503042_3505219

33. (2S,3S)-3-Hydroxy-2-methylbutanoyl-CoA hydro-liase, EC 4.2.1.17
   2-methyl-3-hydroxy-butyryl-CoA <-> H2O + Tiglyl-CoA  (cytosol)
   Genes: NZ_CP004372_1_2295820_2297709 or NZ_CP004372_1_3503042_3505219

34. Enoyl-CoA-hydratase-1, EC 4.2.1.17
   H2O + H+ + Tiglyl-CoA <-> 3-Hydroxy-2-methyl-butyryl-CoA  (cytosol)
   Genes: NZ_CP004372_1_2295820_2297709 or NZ_CP004372_1_3503042_3505219

35. (S)-3-Hydroxyisobutyryl-CoA hydro-lyase, EC 4.2.1.17
   H2O + Methacrylyl-CoA <-> (S)-3-Hydroxyisobutyryl-CoA  (cytosol)
   Genes: NZ_CP004372_1_2295820_2297709 or NZ_CP004372_1_3503042_3505219

36. (S)-3-Hydroxyhexadecanoyl-CoA hydro-lyase, EC 4.2.1.17
   (S)-3-Hydroxyhexadecanoyl-CoA <-> H2O + (2E)-Hexadecenoyl-CoA  (cytosol)
   Genes: NZ_CP004372_1_2295820_2297709 or NZ_CP004372_1_3503042_3505219

37. (S)-Hydroxydecanoyl-CoA hydro-lyase, EC 4.2.1.17
   (S)-Hydroxydecanoyl-CoA <-> H2O + (2E)-Decenoyl-CoA  (cytosol)
   Genes: NZ_CP004372_1_2295820_2297709 or NZ_CP004372_1_3503042_3505219

38. (S)-Hydroxyoctanoyl-CoA hydro-lyase, EC 4.2.1.17
   (S)-Hydroxyoctanoyl-CoA <-> H2O + (2E)-Octenoyl-CoA  (cytosol)
   Genes: NZ_CP004372_1_2295820_2297709 or NZ_CP004372_1_3503042_3505219

39. (S)-Hydroxyhexanoyl-CoA hydro-lyase, EC 4.2.1.17
   (S)-Hydroxyhexanoyl-CoA <-> H2O + (2E)-Hexenoyl-CoA  (cytosol)
   Genes: NZ_CP004372_1_2295820_2297709 or NZ_CP004372_1_3503042_3505219

40. 3alpha,7alpha,24-trihydroxy-5beta-cholestanoyl-CoA:NAD+ oxidoreductase, EC 1.1.1.35
   NAD + 3alpha,7alpha,24-Trihydroxy-5beta-cholestanoyl-CoA <-> H+ + NADH + 3alpha,7alpha-Dihydroxy-5beta-24-oxocholestanoyl-CoA  (cytosol)
   Genes: NZ_CP004372_1_2295859_2297715 or NZ_CP004372_1_3503063_3505222

41. acetyl-CoA C-acyltransferase, putative / 3-ketoacyl-CoA thiolase, putative, EC 2.3.1.9, 2.3.1.16
   CoA + 3alpha,7alpha-Dihydroxy-5beta-24-oxocholestanoyl-CoA -> Propionyl-CoA + Chenodeoxyglycocholoyl-CoA  (cytosol)
   Genes: NZ_CP004372_1_2277660_2278862

42. 3alpha,7alpha,12alpha,24-tetrahydroxy-5beta-cholestanoyl-CoA:NAD+ oxidoreductase, EC 1.1.1.35
   NAD + 3alpha,7alpha,12alpha,24-Tetrahydroxy-5beta-cholestanoyl-CoA <-> H+ + NADH + 3alpha,7alpha,12alpha-Trihydroxy-5beta-24-oxocholestanoyl-CoA  (cytosol)
   Genes: NZ_CP004372_1_2295859_2297715 or NZ_CP004372_1_3503063_3505222

43. 3alpha,7alpha,12alpha,24-tetrahydroxy-5beta-cholestanoyl-CoA:NAD+ oxidoreductase, EC 1.1.1.35
   NAD + (24R,25R)-3alpha,7alpha,12alpha,24-Tetrahydroxy-5beta-cholestan-26- oyl-CoA <-> H+ + NADH + 3alpha,7alpha,12alpha-Trihydroxy-5beta-24-oxocholestanoyl-CoA  (cytosol)
   Genes: NZ_CP004372_1_2295859_2297715 or NZ_CP004372_1_3503063_3505222

44. (3S)-3-Hydroxyacyl-CoA:NAD+ oxidoreductase, EC 1.1.1.35
   NAD + (Hydroxymethylphenyl)succinyl-CoA <-> H+ + NADH + Benzoylsuccinyl-CoA  (cytosol)
   Genes: NZ_CP004372_1_2295859_2297715 or NZ_CP004372_1_3503063_3505222

45. cis-2-Methyl-5-isopropylhexa-2,5-dienoyl-CoA hydro-lyase, EC 4.2.1.17
   H2O + cis-2-Methyl-5-isopropylhexa-2,5-dienoyl-CoA <-> 3-Hydroxy-2,6-dimethyl-5-methylene-heptanoyl-CoA  (cytosol)
   Genes: NZ_CP004372_1_2295820_2297709 or NZ_CP004372_1_3503042_3505219

46. trans-2-Methyl-5-isopropylhexa-2,5-dienoyl-CoA hydro-lyase, EC 4.2.1.17
   H2O + trans-2-Methyl-5-isopropylhexa-2,5-dienoyl-CoA <-> 3-Hydroxy-2,6-dimethyl-5-methylene-heptanoyl-CoA  (cytosol)
   Genes: NZ_CP004372_1_2295820_2297709 or NZ_CP004372_1_3503042_3505219

47. (S)-3-hydroxyacyl-CoA:NAD+ oxidoreductase, EC 1.1.1.35
   H+ + NADH + 3-Oxoadipyl-CoA -> NAD + (3S)-3-Hydroxyadipyl-CoA  (cytosol)
   Genes: NZ_CP004372_1_2295859_2297715 or NZ_CP004372_1_3503063_3505222

48. (3S)-3-hydroxyacyl-CoA hydro-lyase, EC 4.2.1.17
   H2O + 5-Carboxy-2-pentenoyl-CoA <-> H+ + (3S)-3-Hydroxyadipyl-CoA  (cytosol)
   Genes: NZ_CP004372_1_2295820_2297709 or NZ_CP004372_1_3503042_3505219

49. (3S)-3-Hydroxyacyl-CoA hydro-lyase, EC 4.2.1.17
   (S)-3-Hydroxyacyl-CoA <-> H2O + trans-2-Enoyl-CoA  (cytosol)
   Genes: NZ_CP004372_1_2295820_2297709 or NZ_CP004372_1_3503042_3505219

50. (3R)-3-Hydroxyacyl-CoA hydro-lyase, EC 4.2.1.17
   (R)-3-Hydroxyacyl-CoA <-> H2O + cis-2,3-Dehydroacyl-CoA  (cytosol)
   Genes: NZ_CP004372_1_2295820_2297709 or NZ_CP004372_1_3503042_3505219

51. rxn07679, EC 4.2.1.17
   3-Hydroxy-OPC8-CoA <-> H2O + trans-2-Enoyl-OPC8-CoA  (cytosol)
   Genes: NZ_CP004372_1_2295820_2297709 or NZ_CP004372_1_3503042_3505219

52. rxn07683, EC 4.2.1.17
   3-Hydroxy-OPC6-CoA <-> H2O + trans-2-Enoyl-OPC6-CoA  (cytosol)
   Genes: NZ_CP004372_1_2295820_2297709 or NZ_CP004372_1_3503042_3505219

53. rxn07687, EC 4.2.1.17
   3-Hydroxy-OPC4-CoA <-> H2O + trans-2-Enoyl-OPC4-CoA  (cytosol)
   Genes: NZ_CP004372_1_2295820_2297709 or NZ_CP004372_1_3503042_3505219

54. 3-hydroxy-5-methylhex-4-enoyl-CoA hydro-lyase, EC 4.2.1.17
   H2O + (2E)-5-Methylhexa-2,4-dienoyl-CoA <-> 3-Hydroxy-5-methylhex-4-enoyl-CoA  (cytosol)
   Genes: NZ_CP004372_1_2295820_2297709 or NZ_CP004372_1_3503042_3505219

55. 3-hydroxy-5-methylhex-4-enoyl-CoA:NAD+ oxidoreductase, EC 1.1.1.35
   NAD + 3-Hydroxy-5-methylhex-4-enoyl-CoA <-> H+ + NADH + 5-Methyl-3-oxo-4-hexenoyl-CoA  (cytosol)
   Genes: NZ_CP004372_1_2295859_2297715 or NZ_CP004372_1_3503063_3505222

56. 3-hydroxyacyl-CoA dehydratase (3-hydroxyoctadecanoyl-CoA), EC 4.2.1.17
   (S)-3-Hydroxyoctadecanoyl-CoA <-> H2O + (2E)-Octadecenoyl-CoA  (cytosol)
   Genes: NZ_CP004372_1_2295820_2297709 or NZ_CP004372_1_3503042_3505219

57. 3-hydroxyacyl-CoA dehydrogenase (3-oxooctadecanoyl-CoA), EC 1.1.1.35
   NAD + (S)-3-Hydroxyoctadecanoyl-CoA -> H+ + NADH + 3-Oxostearoyl-CoA  (cytosol)
   Genes: NZ_CP004372_1_2295859_2297715 or NZ_CP004372_1_3503063_3505222

58. 3-ketoacyl-CoA thiolase, EC 2.3.1.9, 2.3.1.16
   CoA + 3-Oxostearoyl-CoA -> H+ + Acetyl-CoA + Palmitoyl-CoA  (cytosol)
   Genes: NZ_CP004372_1_2277660_2278862

59. acyl-CoA oxidase (hexadecanoyl-CoA), peroxisomal, EC 1.3.3.6
   O2 + Palmitoyl-CoA -> H2O2 + (2E)-Hexadecenoyl-CoA  (cytosol)
   Genes: NZ_CP004372_1_2206599_2205436

60. acyl-CoA oxidase (octadecanoyl-CoA), peroxisomal, EC 1.3.3.6
   H+ + O2 + strcoa -> H2O2 + (2E)-Octadecenoyl-CoA  (cytosol)
   Genes: NZ_CP004372_1_2206599_2205436

61. acyl-CoA oxidase, EC 1.3.3.6
   O2 + Myristoyl-CoA -> H2O2 + (2E)-Tetradecenoyl-CoA  (cytosol)
   Genes: NZ_CP004372_1_2206599_2205436

62. acyl-CoA oxidase (dodecanoyl-CoA), peroxisomal, EC 1.3.3.6
   O2 + Lauroyl-CoA -> H2O2 + (2E)-Dodecenoyl-CoA  (cytosol)
   Genes: NZ_CP004372_1_2206599_2205436

63. acyl-CoA oxidase (decanoyl-CoA), peroxisomal, EC 1.3.3.6
   O2 + Decanoyl-CoA -> H2O2 + (2E)-Decenoyl-CoA  (cytosol)
   Genes: NZ_CP004372_1_2206599_2205436

64. Enoyl-CoA hydratase, EC 4.2.1.17
   H2O + H+ + Methacrylyl-CoA <-> 3-Hydroxyisobutyryl-CoA  (cytosol)
   Genes: NZ_CP004372_1_2295820_2297709 or NZ_CP004372_1_3503042_3505219

65. 3-Hydroxy-2-methylpropanoate:NAD+ oxidoreductase, EC 1.1.1.35
   NAD + (2R)-3-hydroxy-2-methylpropanoate <-> H+ + NADH + (2S)-2-methyl-3-oxopropanoate  (cytosol)
   Genes: NZ_CP004372_1_2295859_2297715 or NZ_CP004372_1_3503063_3505222

Subsystem: fatty acid beta-oxidation II (peroxisome)